One subsystem of SRR9220772.asm1 (Gibbons-Lab/2021_microbiome_course_data), a genome-scale metabolic model of an organism or community that the file does not name: 25 reactions and 27 genes.
The model file names no subsystems; reactions are grouped by the subsystem or pathway that their identifiers have in BiGG, VMH, KEGG or MetaCyc, so a group may be only a fragment of its pathway.

1. Alcohol dehydrogenase (ethanol, NADP), EC 1.1.1.1, 1.1.1.184, 1.1.1.2, 1.1.1.21, 1.1.1.71
   Ethanol + NADP+ ⇌ Acetaldehyde + H+ + NADPH  (cytosol)
   Genes: k141_17_108 or k141_18_153 or k141_18_487

2. Enolase, EC 4.2.1.11
   D-Glycerate 2-phosphate ⇌ H2O + Phosphoenolpyruvate  (cytosol)
   Genes: k141_18_341

3. Pyruvate kinase, EC 2.7.1.40
   ADP + H+ + Phosphoenolpyruvate → ATP + Pyruvate  (cytosol)
   Genes: k141_18_307

4. L-lactate dehydrogenase, EC 1.1.1.27
   L-Lactate + NAD+ ⇌ H+ + NADH + Pyruvate  (cytosol)
   Genes: k141_11_212 or k141_7_18

5. Pyruvate dehydrogenase, EC 1.2.1.51, 1.2.4.1, 1.8.1.4, 2.3.1.12
   CoA + NAD+ + Pyruvate → Acetyl-CoA + CO2 + NADH  (cytosol)
   Genes: k141_16_57

6. Phosphoenolpyruvate synthase, EC 2.7.9.2
   ATP + H2O + Pyruvate → AMP + 2 H+ + Phosphoenolpyruvate + Phosphate  (cytosol)
   Genes: k141_12_308

7. Fructose-bisphosphate aldolase, EC 4.1.2.13
   D-Fructose 1,6-bisphosphate ⇌ Dihydroxyacetone phosphate + Glyceraldehyde 3-phosphate  (cytosol)
   Genes: k141_7_60

8. Triose-phosphate isomerase, EC 5.3.1.1
   Dihydroxyacetone phosphate ⇌ Glyceraldehyde 3-phosphate  (cytosol)
   Genes: k141_18_132 or k141_18_133

9. Glyceraldehyde-3-phosphate dehydrogenase, EC 1.2.1.12, 1.2.1.59
   Glyceraldehyde 3-phosphate + NAD+ + Phosphate ⇌ 3-Phospho-D-glyceroyl phosphate + H+ + NADH  (cytosol)
   Genes: k141_11_250

10. Glyceraldehyde-3-phosphate dehydrogenase (NAD(P)+) (phosphorylating), EC 1.2.1.13, 1.2.1.59
   3-Phospho-D-glyceroyl phosphate + H+ + NADPH → Glyceraldehyde 3-phosphate + NADP+ + Phosphate  (cytosol)
   Genes: k141_11_250

11. Phosphoglycerate kinase, EC 2.7.2.3
   3-Phospho-D-glycerate + ATP ⇌ 3-Phospho-D-glyceroyl phosphate + ADP  (cytosol)
   Genes: k141_18_133

12. Fructose-bisphosphatase, EC 3.1.3.11
   D-Fructose 1,6-bisphosphate + H2O → D-Fructose 6-phosphate + Phosphate  (cytosol)
   Genes: k141_16_106

13. Glucose 6 phosphate isomerase, EC 5.3.1.9
   Beta D glucose 6 phosphate ⇌ D-Fructose 6-phosphate  (cytosol)
   Genes: k141_12_245

14. Glucose-6-phosphate isomerase, EC 5.3.1.9
   D-Glucose 6-phosphate ⇌ D-Fructose 6-phosphate  (cytosol)
   Genes: k141_12_245

15. Glucose-6-phosphateisomerase,glycosome
   Alpha-D-glucose 6 phosphate ⇌ D-Fructose 6-phosphate  (cytosol)
   Genes: k141_12_245

16. Glucose-1-phosphatase, EC 3.1.3.10
   D-Glucose 1-phosphate + H2O → D-Glucose + Phosphate  (cytosol)
   Genes: k141_16_106 or k141_16_24 or k141_18_188

17. Hexokinase (D-glucose:ATP), EC 2.7.1.1, 2.7.1.2
   ATP + D-Glucose → ADP + D-Glucose 6-phosphate + H+  (cytosol)
   Genes: k141_11_234 or k141_11_38 or k141_11_49 or k141_16_70

18. Glucose-6-phosphate phosphatase, EC 3.1.3.58, 3.1.3.9
   D-Glucose 6-phosphate + H2O → D-Glucose + Phosphate  (cytosol)
   Genes: k141_16_24 or k141_16_70

19. Glucose-1-phosphatase, EC 3.1.3.10
   D-Glucose 1-phosphate + H2O → D-Glucose + Phosphate  (periplasm)
   Genes: k141_11_21

20. Glycine-cleavage complex, EC 1.8.1.4
   Dihydrolipolprotein H2S2X + NAD+ → H+ + Lipoylprotein S2X + NADH  (cytosol)
   Genes: k141_16_57 or k141_17_46

21. Glucose-1-phosphate adenylyltransferase, EC 2.7.7.27
   ATP + D-Glucose 1-phosphate + H+ → ADPglucose + Diphosphate  (cytosol)
   Genes: k141_18_252

22. Glucokinase/hexokinase (glc-A)
   ATP + Alpha D-glucose → ADP + Alpha-D-glucose 6 phosphate + H+  (cytosol)

23. Phosphoglycerate mutase, EC 5.4.2.1, 5.4.2.11, 5.4.2.12
   D-Glycerate 2-phosphate ⇌ 3-Phospho-D-glycerate  (cytosol)
   Genes: k141_12_94

24. 1,4-alpha-glucan branching enzyme (glycogen -> bglycogen), EC 2.4.1.18
   Glycogen C6H10O5 → Branching glycogen  (cytosol)
   Genes: k141_18_318

25. Glycogen debranching enzyme (bglycogen -> glycogen), EC 2.4.1.18
   Branching glycogen → Glycogen C6H10O5  (cytosol)
   Genes: k141_18_289

Subsystem: Glycolysis / Gluconeogenesis